# Cornified envelope formation - Salmonella enterica subsp. enterica serovar Agona 24249
KEGG pathway sens04382
Organism: Salmonella enterica subsp. enterica serovar Agona 24249 (Prokaryotes > Bacteria > Enterobacteria > Salmonella)
Projected from a reference pathway through KEGG orthologs, so not all of it need apply to this organism.
Class: Organismal Systems > Development and regeneration

Genes
Q786_21810: lysosomal glucosyl ceramidase [K01201; EC 3.2.1.45]
Q786_03840: histidine ammonia-lyase [K01745; EC 4.3.1.3]
